# Carbon metabolism - Lactiplantibacillus plantarum ZJ316
KEGG pathway lpt01200
Organism: Lactiplantibacillus plantarum ZJ316 (Prokaryotes > Bacteria > Bacilli > Lactiplantibacillus)
Genes are placed on KEGG's reference pathway by orthology. The organism may not use every step.
Class: Pathway map

[Pentose phosphate pathway (Pentose phosphate cycle) (module M00004, complete in this genome)]
(1) beta-D-Glucose 6-phosphate => D-Glucono-1,5-lactone 6-phosphate. beta-D-Glucose 6-phosphate + NADP+ <=> D-Glucono-1,5-lactone 6-phosphate + NADPH + H+ (R02736, EC 1.1.1.363, 1.1.1.49). Catalysed by glucose-6-phosphate 1-dehydrogenase: gpd (zj316_2579). Alternatively: beta-D-Glucose 6-phosphate + NAD+ <=> D-Glucono-1,5-lactone 6-phosphate + NADH + H+ (R10907, EC 1.1.1.363). Catalysed by glucose-6-phosphate 1-dehydrogenase: gpd.
(2) D-Glucono-1,5-lactone 6-phosphate => 6-Phospho-D-gluconate. D-Glucono-1,5-lactone 6-phosphate + H2O <=> 6-Phospho-D-gluconate (R02035, EC 3.1.1.31). Catalysed by 6-phosphogluconolactonase: zj316_1020, zj316_2205.
(3) 6-Phospho-D-gluconate => D-Ribulose 5-phosphate. 6-Phospho-D-gluconate + NADP+ <=> D-Ribulose 5-phosphate + CO2 + NADPH + H+ (R01528, EC 1.1.1.44). Catalysed by 6-phosphogluconate dehydrogenase: zj316_1278, gnd2 (zj316_1545). Alternatively: 6-Phospho-D-gluconate + NAD+ <=> D-Ribulose 5-phosphate + CO2 + NADH + H+ (R10221, EC 1.1.1.343). Catalysed by 6-phosphogluconate dehydrogenase: zj316_1278, gnd2.
(4) D-Ribulose 5-phosphate <=> D-Xylulose 5-phosphate (R01529, EC 5.1.3.1). Catalysed by ribulose-phosphate 3-epimerase: rpe (zj316_1615).
(5) From the product of step 3: D-Ribulose 5-phosphate <=> D-Ribose 5-phosphate. D-Ribose 5-phosphate <=> D-Ribulose 5-phosphate (R01056, EC 5.3.1.6). Catalysed by ribose 5-phosphate isomerase A: rpiA2 (zj316_0544), rpiA (zj316_0737).
(6) D-Ribose 5-phosphate + D-Xylulose 5-phosphate <=> Sedoheptulose 7-phosphate + D-Glyceraldehyde 3-phosphate. Sedoheptulose 7-phosphate + D-Glyceraldehyde 3-phosphate <=> D-Ribose 5-phosphate + D-Xylulose 5-phosphate (R01641, EC 2.2.1.1). Catalysed by transketolase: tkt4 (zj316_0152), tkt2 (zj316_1118).
(7) Sedoheptulose 7-phosphate + D-Glyceraldehyde 3-phosphate <=> D-Erythrose 4-phosphate + D-Fructose 6-phosphate (R08575, EC 2.2.1.2). Catalysed by transaldolase: tal (zj316_0153).
(8) D-Erythrose 4-phosphate + D-Xylulose 5-phosphate <=> D-Fructose 6-phosphate + D-Glyceraldehyde 3-phosphate. D-Fructose 6-phosphate + D-Glyceraldehyde 3-phosphate <=> D-Erythrose 4-phosphate + D-Xylulose 5-phosphate (R01067, EC 2.2.1.1). Catalysed by transketolase: tkt4, tkt2.
(9) D-Fructose 6-phosphate <=> alpha-D-Glucose 6-phosphate. alpha-D-Glucose 6-phosphate <=> D-Fructose 6-phosphate (R13199, EC 5.3.1.9). Catalysed by glucose-6-phosphate isomerase: pgi (zj316_2433).
(10) alpha-D-Glucose 6-phosphate <=> beta-D-Glucose 6-phosphate (R02739, EC 5.3.1.9). Catalysed by glucose-6-phosphate isomerase: pgi.

[Glycolysis (Embden-Meyerhof pathway), glucose => pyruvate (module M00001, complete in this genome)]
(1) alpha-D-Glucose => alpha-D-Glucose 6-phosphate. ATP + alpha-D-Glucose <=> ADP + alpha-D-Glucose 6-phosphate (R01786, EC 2.7.1.2). Catalysed by glucokinase: zj316_1571.
(2) alpha-D-Glucose 6-phosphate <=> D-Fructose 6-phosphate. Reaction R13199 (pgi), as in step 9 of module M00004.
(3) D-Fructose 6-phosphate => D-Fructose 1,6-bisphosphate. ATP + D-Fructose 6-phosphate <=> ADP + D-Fructose 1,6-bisphosphate (R00756, EC 2.7.1.11). Catalysed by 6-phosphofructokinase 1: pfkA (zj316_1873).
(4) D-Fructose 1,6-bisphosphate <=> Glycerone phosphate + D-Glyceraldehyde 3-phosphate (R01068, EC 4.1.2.13). Catalysed by fructose-bisphosphate aldolase, class II: fba (zj316_0523).
(5) Glycerone phosphate <=> D-Glyceraldehyde 3-phosphate. D-Glyceraldehyde 3-phosphate <=> Glycerone phosphate (R01015, EC 5.3.1.1). Catalysed by triosephosphate isomerase (TIM): tpiA (zj316_0848).
(6) D-Glyceraldehyde 3-phosphate <=> 3-Phospho-D-glyceroyl phosphate. D-Glyceraldehyde 3-phosphate + Orthophosphate + NAD+ <=> 3-Phospho-D-glyceroyl phosphate + NADH + H+ (R01061, EC 1.2.1.12). Catalysed by glyceraldehyde 3-phosphate dehydrogenase (phosphorylating): gapB (zj316_0846).
(7) 3-Phospho-D-glyceroyl phosphate <=> 3-Phospho-D-glycerate. ATP + 3-Phospho-D-glycerate <=> ADP + 3-Phospho-D-glyceroyl phosphate (R01512, EC 2.7.2.3). Catalysed by phosphoglycerate kinase: pgk (zj316_0847).
(8) 3-Phospho-D-glycerate <=> 2-Phospho-D-glycerate. 2-Phospho-D-glycerate <=> 3-Phospho-D-glycerate (R01518, EC 5.4.2.11). Catalysed by 2,3-bisphosphoglycerate-dependent phosphoglycerate mutase: gpmA1 (zj316_0734), gpmA2 (zj316_3007).
(9) 2-Phospho-D-glycerate <=> Phosphoenolpyruvate. 2-Phospho-D-glycerate <=> Phosphoenolpyruvate + H2O (R00658, EC 4.2.1.11). Catalysed by enolase 1/2/3: eno1 (zj316_0849), eno2 (zj316_1893).
(10) Phosphoenolpyruvate => Pyruvate. ATP + Pyruvate <=> ADP + Phosphoenolpyruvate (R00200, EC 2.7.1.40). Catalysed by pyruvate kinase: pyk (zj316_1872).

[Cysteine biosynthesis, serine => cysteine (module M00021, complete in this genome)]
(1) L-Serine => O-Acetyl-L-serine. L-Serine + Acetyl-CoA <=> O-Acetyl-L-serine + CoA (R00586, EC 2.3.1.30). Catalysed by serine O-acetyltransferase: cysE (zj316_0454).
(2) O-Acetyl-L-serine + Hydrogen sulfide => L-Cysteine. O-Acetyl-L-serine + Hydrogen sulfide <=> L-Cysteine + Acetate (R00897, EC 2.5.1.47). Catalysed by cysteine synthase: cbs (zj316_0456).

[Phosphate acetyltransferase-acetate kinase pathway, acetyl-CoA => acetate (module M00579, complete in this genome)]
(1) Acetyl-CoA <=> Acetyl phosphate. Acetyl-CoA + Orthophosphate <=> CoA + Acetyl phosphate (R00230, EC 2.3.1.8). Catalysed by phosphate acetyltransferase: pta (zj316_0862).
(2) Acetyl phosphate <=> Acetate. ATP + Acetate <=> ADP + Acetyl phosphate (R00315, EC 2.7.2.1). Catalysed by acetate kinase: ack1 (zj316_0415), ack2 (zj316_0505), ackA (zj316_2227).

[Serine biosynthesis, glycerate-3P => serine (module M00020, partly present)]
(1) 3-Phospho-D-glycerate => 3-Phosphonooxypyruvate. 3-Phospho-D-glycerate + NAD+ <=> 3-Phosphonooxypyruvate + NADH + H+ (R01513, EC 1.1.1.95). Catalysed by D-3-phosphoglycerate dehydrogenase / 2-oxoglutarate reductase: serA (zj316_0407), zj316_1026.
(2) 3-Phosphonooxypyruvate => O-Phospho-L-serine. O-Phospho-L-serine + 2-Oxoglutarate <=> 3-Phosphonooxypyruvate + L-Glutamate (R04173, EC 2.6.1.52). Catalysed by phosphoserine aminotransferase: serC (zj316_0408).
(3) O-Phospho-L-serine => L-Serine. Reaction R00582. No gene is listed for this step.

[Further reactions]
Acetyl-CoA => Malonyl-CoA. ATP + Acetyl-CoA + HCO3- <=> ADP + Orthophosphate + Malonyl-CoA (R00742, EC 6.4.1.2). Catalysed by acetyl-CoA carboxylase, biotin carboxylase subunit: accC1 (zj316_0728), accC2 (zj316_1676); acetyl-CoA carboxylase carboxyl transferase subunit alpha: accA1 (zj316_0730), accA2 (zj316_1678); acetyl-CoA carboxylase carboxyl transferase subunit beta: accD1 (zj316_0729), accD2 (zj316_1677); acetyl-CoA carboxylase biotin carboxyl carrier protein: accB3 (zj316_0551), accB1 (zj316_0727), accB2 (zj316_1674).
Fumarate <=> (S)-Malate. (S)-Malate <=> Fumarate + H2O (R01082, EC 4.2.1.2). Catalysed by fumarate hydratase, class II: fum (zj316_1148).
Pyruvate => Phosphoenolpyruvate. ATP + Pyruvate + H2O <=> AMP + Phosphoenolpyruvate + Orthophosphate (R00199, EC 2.7.9.2). Catalysed by pyruvate, water dikinase: pps (zj316_1885).
D-Erythrose 4-phosphate + Glycerone phosphate => Sedoheptulose 1,7-bisphosphate. Sedoheptulose 1,7-bisphosphate <=> Glycerone phosphate + D-Erythrose 4-phosphate (R01829, EC 4.1.2.13). Catalysed by fructose-bisphosphate aldolase, class II: fba.
Pyruvate => Oxaloacetate. ATP + Pyruvate + HCO3- <=> ADP + Orthophosphate + Oxaloacetate (R00344, EC 6.4.1.1). Catalysed by pyruvate carboxylase: pycA (zj316_2137).
Hydrogen peroxide => Oxygen. 2 Hydrogen peroxide <=> Oxygen + 2 H2O (R00009, EC 1.11.1.6). Catalysed by catalase: kat (zj316_0180).
Glycine => L-Serine. 5,10-Methylenetetrahydrofolate + Glycine + H2O <=> Tetrahydrofolate + L-Serine (R00945, EC 2.1.2.1). Catalysed by glycine hydroxymethyltransferase: glyA (zj316_2344).
Glycine => Ammonia. Glycine + Tetrahydrofolate + NAD+ <=> 5,10-Methylenetetrahydrofolate + Ammonia + CO2 + NADH + H+ (R01221, EC 1.4.1.27). Catalysed by dihydrolipoyl dehydrogenase: pdhD (zj316_2149); glycine cleavage system H protein: gcsH1 (zj316_0500), gcsH2 (zj316_2326).
(S)-Malate <=> Pyruvate. (S)-Malate + NAD+ <=> Pyruvate + CO2 + NADH + H+ (R00214, EC 1.1.1.38). Catalysed by malate dehydrogenase (oxaloacetate-decarboxylating): mae (zj316_1136).
Formate + Tetrahydrofolate => 10-Formyltetrahydrofolate. Tetrahydrofolate + Formate + ATP <=> ADP + Orthophosphate + 10-Formyltetrahydrofolate (R00943, EC 6.3.4.3). Catalysed by formate--tetrahydrofolate ligase: fhs (zj316_1767).
10-Formyltetrahydrofolate => 5,10-Methenyltetrahydrofolate. 5,10-Methenyltetrahydrofolate + H2O <=> 10-Formyltetrahydrofolate + H+ (R01655, EC 3.5.4.9). Catalysed by methylenetetrahydrofolate dehydrogenase (NADP+) / methenyltetrahydrofolate cyclohydrolase: folD (zj316_1594).
5,10-Methenyltetrahydrofolate => 5,10-Methylenetetrahydrofolate. 5,10-Methylenetetrahydrofolate + NADP+ <=> 5,10-Methenyltetrahydrofolate + NADPH (R01220, EC 1.5.1.5). Catalysed by methylenetetrahydrofolate dehydrogenase (NADP+) / methenyltetrahydrofolate cyclohydrolase: folD.
2-Dehydro-3-deoxy-D-gluconate => 2-Dehydro-3-deoxy-6-phospho-D-gluconate. ATP + 2-Dehydro-3-deoxy-D-gluconate <=> ADP + 2-Dehydro-3-deoxy-6-phospho-D-gluconate (R01541, EC 2.7.1.45). Catalysed by 2-dehydro-3-deoxygluconokinase: kdgK (zj316_0453).
Glycerone => Glycerone phosphate. ATP + Glycerone <=> ADP + Glycerone phosphate (R01011, EC 2.7.1.29). Catalysed by triose/dihydroxyacetone kinase / FAD-AMP lyase (cyclizing): dak1A (zj316_0370).
Oxaloacetate => Phosphoenolpyruvate. ATP + Oxaloacetate <=> ADP + Phosphoenolpyruvate + CO2 (R00341, EC 4.1.1.49). Catalysed by phosphoenolpyruvate carboxykinase (ATP): pck (zj316_0056).
Dihydrolipoylprotein => Lipoylprotein. Dihydrolipoylprotein + NAD+ <=> Lipoylprotein + NADH + H+ (R03815, EC 1.8.1.4). Catalysed by dihydrolipoyl dehydrogenase: pdhD.
D-Ribose 5-phosphate <=> 5-Phospho-alpha-D-ribose 1-diphosphate. ATP + D-Ribose 5-phosphate <=> AMP + 5-Phospho-alpha-D-ribose 1-diphosphate (R01049, EC 2.7.6.1). Catalysed by ribose-phosphate pyrophosphokinase: prs1 (zj316_0636), prs2 (zj316_2160).
Pyruvate => Acetyl-CoA. Pyruvate + CoA + NAD+ <=> Acetyl-CoA + CO2 + NADH + H+ (R00209, EC 1.2.1.104). Catalysed by pyruvate dehydrogenase E1 component subunit alpha: pdhA (zj316_2152); pyruvate dehydrogenase E1 component subunit beta: pdhB (zj316_2151); dihydrolipoyl dehydrogenase: pdhD; pyruvate dehydrogenase E2 component (dihydrolipoyllysine-residue acetyltransferase): pdhC (zj316_2150).
2-Oxoglutarate => Succinyl-CoA. 2-Oxoglutarate + CoA + NAD+ <=> Succinyl-CoA + CO2 + NADH + H+ (R08549, EC 1.2.1.105). Catalysed by dihydrolipoyl dehydrogenase: pdhD.
alpha-D-Glucose 6-phosphate <=> beta-D-Fructose 6-phosphate (R02740, EC 5.3.1.9). Catalysed by glucose-6-phosphate isomerase: pgi.
L-Serine => Ammonia + Pyruvate. L-Serine <=> Pyruvate + Ammonia (R00220, EC 4.3.1.17). Catalysed by L-serine dehydratase: sdaAB (zj316_0650), sdhA (zj316_0651).
D-Gluconic acid => 6-Phospho-D-gluconate. ATP + D-Gluconic acid <=> ADP + 6-Phospho-D-gluconate (R01737, EC 2.7.1.12). Catalysed by gluconokinase: gntK (zj316_1277).

[Modules complete in this genome]
Cysteine biosynthesis, serine => cysteine (M00021)
Glycolysis, core module involving three-carbon compounds (M00002)
Pentose phosphate pathway (Pentose phosphate cycle) (M00004)
PRPP biosynthesis, ribose-5P => PRPP (M00005)
Pentose phosphate pathway, oxidative phase, glucose-6P => ribulose-5P (M00006)
Glycolysis (Embden-Meyerhof pathway), glucose => pyruvate (M00001)
Pentose phosphate pathway, non-oxidative phase, fructose-6P => ribose-5P (M00007)
Phosphate acetyltransferase-acetate kinase pathway, acetyl-CoA => acetate (M00579)
Pyruvate oxidation, pyruvate => acetyl-CoA (M00307)
